AGORA2 Escherichia coli KTE22: Propanoate metabolism
Organism: Escherichia coli KTE22
16 reactions and 33 genes.

- 2-Hydroxybutyrate + NAD+ ⇌ 2-Oxobutanoate + H+ + NADH in the cytosol. 2-Hydroxybutyrate:NAD+ Oxidoreductase (EC 1.1.1.27), encoded by WEA_RS06390. Rhea 36374; KEGG R01000; MetaNetX MNXR94796.
- 2-Oxobutanoate + CoA → Formate + Propanoyl-CoA in the cytosol. 2-Oxobutanoate formate lyase (EC 2.3.1.54), encoded by (WEA_RS04495 or WEA_RS08805 or WEA_RS21040 or WEA_RS03315) or WEA_RS08805. MetaNetX MNXR3938.
- H2O + Oxaloacetate + Propanoyl-CoA → 2-methylcitrate(3-) + CoA + H+ in the cytosol. 2-Methylcitrate Synthase (EC 2.3.3.5), encoded by (WEA_RS23055 or WP_001285893.1) or WEA_RS04180. Rhea 23783; KEGG R00931; MetaNetX MNXR101417.
- 2-methylcitrate(3-) → (Z)-but-2-ene-1,2,3-tricarboxylate + H2O in the cytosol. 2-methylcitrate dehydratase (EC 4.2.1.79), encoded by WP_001275885.1 or WEA_RS23050. MetaNetX MNXR33677.
- (Z)-but-2-ene-1,2,3-tricarboxylate + H2O → (2S,3R)-3-hydroxybutane-1,2,3-tricarboxylate in the cytosol. 2-methylisocitrate dehydratase (EC 4.2.1.99), no gene assigned.
- (2S,3R)-3-hydroxybutane-1,2,3-tricarboxylate ⇌ Pyruvate + Succinate in the cytosol. methylisocitrate lyase (EC 4.1.3.30), encoded by WP_000052170.1 or WEA_RS23060. MetaNetX MNXR3442.
- Malonyl-CoA + Pyruvate ⇌ Acetyl-CoA + Oxaloacetate in the cytosol. Malonyl CoA pyruvate carboxytransferase, encoded by WEA_RS02550. MetaNetX MNXR14578.
- (S)-methylmalonyl-CoA(5-) + Pyruvate ⇌ Oxaloacetate + Propanoyl-CoA in the cytosol. S 2 Methyl 3 oxopropanoyl CoA pyruvate carboxyltransferase, encoded by WEA_RS02550. MetaNetX MNXR84576.
- choloyl-CoA(4-) + Propanoyl-CoA ⇌ 3alpha,7alpha,12alpha-trihydroxy-24-oxo-5beta-cholestan-26-oyl-CoA(4-) + CoA in the cytosol. Propanoyl-CoA:acetyl-CoA C-acyltransferase, encoded by WP_001350624.1 or WEA_RS23030.
- phosphate + Propanoyl-CoA → CoA + Propanoyl phosphate in the cytosol. Phosphate acetyltransferase (EC 2.3.1.8), encoded by WP_000584522.1 or WEA_RS13520 or WP_000086709.1. MetaNetX MNXR4501.
- ADP + Propanoyl phosphate ⇌ ATP + Propionate in the cytosol. Propionate kinase (EC 2.7.2.1), encoded by (WEA_RS03285 or WEA_RS13525 or WP_000095707.1 or WEA_RS08800) or (WP_001298325.1 or WEA_RS03285 or WEA_RS08800) or (WEA_RS08800 or WEA_RS03285 or WP_001298325.1). MetaNetX MNXR4375.
- ATP + CoA + Propionate → ADP + phosphate + Propanoyl-CoA in the cytosol. Acetate Coenzyme A Ligase (ADP-Forming) (EC 6.2.1.13), encoded by (WP_000078225.1 or WEA_RS03790) and (WEA_RS23045 or WP_000010273.1). MetaNetX MNXR95221.
- ATP + CoA + Propionate → AMP + Propanoyl-CoA + Diphosphate in the cytosol. Acetyl Coenzyme A Synthase (Propionate) (EC 6.2.1.17), encoded by WEA_RS23045 or WP_000010273.1. MetaNetX MNXR95222.
- 3-hydroxypropionate + NAD+ ⇌ H+ + 3-oxopropanoate + NADH in the cytosol. 3-Hydroxypropionate Dehydrogenase (EC 1.1.1.59), encoded by WEA_RS17410. MetaNetX MNXR161.
- CoA + 3-oxopropanoate + NADP+ ⇌ H+ + Malonyl-CoA + NADPH in the cytosol. 3-Oxopropanoate:NADP+ oxidoreductase (decarboxylating, CoA-acetylating), encoded by WP_000799949.1 or WP_001289178.1 or WEA_RS07275. MetaNetX MNXR8994.
- Acetoacetate + ATP + CoA → Acetoacetyl-CoA + AMP + Diphosphate in the cytosol. Acetoacetyl Coenzyme A:Acetate Coa-Transferase (EC 6.2.1.16), encoded by unknown gene and (WEA_RS16310 or WP_001295492.1). Rhea 16120; KEGG R01357; MetaNetX MNXR95136.

Genes: WEA_RS06390, WEA_RS17410, WEA_RS16310, WP_001295492.1, WP_000078225.1, WEA_RS03790, WEA_RS23045, WP_000010273.1, WEA_RS02550, WP_001275885.1, WEA_RS23050, WP_000052170.1, WEA_RS23060, WEA_RS23055, WP_001285893.1, WEA_RS04180, WP_000799949.1, WP_001289178.1, WEA_RS07275, WEA_RS04495, WEA_RS08805, WEA_RS21040, WEA_RS03315, WEA_RS03285, WEA_RS13525, WP_000095707.1, WEA_RS08800, WP_001298325.1, WP_001350624.1, WEA_RS23030, WP_000584522.1, WEA_RS13520, WP_000086709.1